iJL208 with inactive CHTNDAe (jclachance/iJL208): Cofactor and Prosthetic Group Biosynthesis
Organism: an organism or community that the file does not name
16 reactions and 14 genes.

1. dihydrofolate synthase, EC 6.3.2.12, 6.3.2.17
   ATP + Dihydropteroate + L-Glutamate -> ADP + 7,8-Dihydrofolate + H+ + Phosphate  (cytosol)
   Genes: Mfl060 Closed in the default model.

2. dihydrofolate reductase, EC 1.5.1.3
   7,8-Dihydrofolate + H+ + NADPH <-> NADP+ + 5,6,7,8-Tetrahydrofolate  (cytosol)
   Genes: Mfl383

3. Lipoate-ATP adenylate transferase, EC 2.7.7.63, 6.3.1.20
   ATP + Lipoate -> lipoyl-AMP + Diphosphate  (cytosol)
   Genes: lplA

4. Lipoyl-adenylate protein ligase
   lipoyl-AMP -> AMP + lipoate (protein bound)  (cytosol)
   Genes: lplA

5. methionine adenosyltransferase, EC 2.5.1.6
   ATP + H2O + L-Methionine -> S-Adenosyl-L-methionine + Phosphate + Diphosphate  (cytosol)
   Genes: Mfl240

6. NAD kinase, EC 2.7.1.23
   ATP + NAD+ -> ADP + H+ + NADP+  (cytosol)
   Genes: ppnK

7. nicotinamidase, EC 3.5.1.19
   H2O + Nicotinamide -> Nicotinate + Ammonium  (cytosol)
   Genes: Mfl340

8. Nicotinate phosphoribosyltransferase, EC 2.4.2.11
   H+ + Nicotinate + 5-Phospho-alpha-D-ribose 1-diphosphate -> Nicotinate D-ribonucleotide + Diphosphate  (cytosol)
   Genes: pncB

9. nicotinate-nucleotide adenylyltransferase, EC 2.7.7.1, 2.7.7.18
   ATP + H+ + Nicotinate D-ribonucleotide <-> Deamino-NAD+ + Diphosphate  (cytosol)
   Genes: nadD

10. NAD synthase (nh3), EC 6.3.1.5, 6.3.5.1
   ATP + Deamino-NAD+ + Ammonium -> AMP + H+ + NAD+ + Diphosphate  (cytosol)
   Genes: outB

11. guanosine-3',5'-bis(diphosphate) 3'-diphosphatase, EC 3.1.7.2
   H2O + Guanosine 3',5'-bis(diphosphate) -> GDP + Diphosphate  (cytosol)
   Genes: Mfl278 Closed in the default model.

12. Pantetheine-phosphate adenylyltransferase, EC 2.7.7.3
   ATP + H+ + Pantetheine 4'-phosphate <-> Dephospho-CoA + Diphosphate  (cytosol)

13. dephospho-CoA kinase, EC 2.7.1.24
   ATP + Dephospho-CoA -> ADP + CoA + H+  (cytosol)
   Genes: Mfl281

14. riboflavin kinase, EC 2.7.1.26
   ATP + Riboflavin -> ADP + FMN + H+  (cytosol)
   Genes: Mfl283 and yaaC

15. FMN adenylyltransferase, EC 2.7.7.2
   ATP + FMN + H+ -> FAD + Diphosphate  (cytosol)
   Genes: Mfl283 and yaaC

16. thiamine diphosphokinase, EC 2.7.6.2
   ATP + Thiamin -> AMP + H+ + Thiamine diphosphate  (cytosol)
   Genes: Mfl224